AGORA2 Enterococcus faecium E1861: Ubiquinone and other terpenoid-quinone biosynthesis
Organism: Enterococcus faecium E1861
19 reactions and 3 genes.

1. isochorismate synthase, EC 5.4.99.6
   chorismate ⇌ Isochorismate  (cytosol)

2. 2 succinyl 6 hydroxy 2 4 cyclohexadiene 1 carboxylate synthase, EC 4.2.99.20, 2.2.1.9
   2-Oxoglutarate + H+ + Isochorismate ⇌ 2-Succinyl-6-hydroxy-2,4-cyclohexadiene-1-carboxylate + CO2 + Pyruvate  (cytosol)

3. O-succinylbenzoate-CoA synthase, EC 4.2.1.-
   2-Succinyl-6-hydroxy-2,4-cyclohexadiene-1-carboxylate → H2O + o-Succinylbenzoate  (cytosol)
   Genes: 1138914.3.1458.peg

4. o-succinylbenzoate-CoA ligase, EC 6.2.1.26
   ATP + CoA + o-Succinylbenzoate → AMP + Diphosphate + O-Succinylbenzoyl-CoA  (cytosol)

5. 1,4-dihydroxy-2-naphthoyl-CoA synthase
   H+ + O-Succinylbenzoyl-CoA → 1,4-Dihydroxy-2-naphthoyl-CoA + H2O  (cytosol)

6. 1,4-dihydroxy-2-naphthoyl-CoA hydrolase
   1,4-Dihydroxy-2-naphthoyl-CoA + H2O → CoA + 1,4-Dihydroxy-2-naphthoate + H+  (cytosol)

7. 1,4-dihydroxy-2-naphthoate octaprenyltransferase
   1,4-Dihydroxy-2-naphthoate + all-trans-Octaprenyl diphosphate → 2-Demethylmenaquinone 8 + CO2 + H+ + Diphosphate  (cytosol)
   Genes: 1138914.3.2685.peg

8. S-adenosylmethione:2-demthylmenaquinone methyltransferase (menaquinone 8)
   2-Demethylmenaquinone 8 + S-Adenosyl-L-methionine ⇌ S-Adenosyl-L-homocysteine + H+ + Menaquinone 8  (cytosol)

9. S-adenosylmethione,2-demthylmenaquinone methyltransferase (menaquinone 7)
   S-Adenosyl-L-homocysteine + Menaquinol 7 + NADP+ → 2-Demethylmenaquinone 7 + S-Adenosyl-L-methionine + NADPH  (cytosol)

10. 1,4-dihydroxy-2-naphthoate polyprenyltransferase, EC 2.5.1.74
   2-Demethylmenaquinone 7 + CO2 + NADH + Diphosphate → 1,4-Dihydroxy-2-naphthoate + all-trans-Heptaprenyl diphosphate + NAD+  (cytosol)

11. 1,4-dihydroxy-2-naphthoate octaprenyltransferase, EC 2.5.1.74
   1,4-Dihydroxy-2-naphthoate + H+ + all-trans-Octaprenyl diphosphate → 2-Demethylmenaquinol 8 + CO2 + Diphosphate  (cytosol)

12. S-adenosylmethione:2-demthylmenaquinole methyltransferase (menaquinone 8), EC 2.1.1.163
   2-Demethylmenaquinol 8 + S-Adenosyl-L-methionine → S-Adenosyl-L-homocysteine + H+ + Menaquinol 8  (cytosol)

13. 3-Dimethylubiquinonol 3-methyltransferase, EC 2.1.1.64
   2-Octaprenyl-3-methyl-5-hydroxy-6-methoxy-1,4-benzoquinol + S-Adenosyl-L-methionine → S-Adenosyl-L-homocysteine + H+ + Ubiquinol-8  (cytosol)

14. 2-Octaprenyl-6-methoxy-benzoquinol methylase, EC 2.1.1.201
   2-Octaprenyl-6-methoxy-1,4-benzoquinol + S-Adenosyl-L-methionine → 2-Octaprenyl-3-methyl-6-methoxy- 1,4-benzoquinol + S-Adenosyl-L-homocysteine + H+  (cytosol)

15. 2-Octaprenyl-3-methyl-6-methoxy-1,4-benzoquinol hydroxylase (anaerobic), EC 1.14.13.-
   2-Octaprenyl-3-methyl-6-methoxy- 1,4-benzoquinol + 2 ATP + 3 H2O + NAD+ → 2-Octaprenyl-3-methyl-5-hydroxy-6-methoxy-1,4-benzoquinol + 2 ADP + 3 H+ + NADH + 2 phosphate  (cytosol)

16. naphthoate synthase, EC 4.1.3.36
   O-Succinylbenzoyl-CoA → CoA + 1,4-Dihydroxy-2-naphthoate  (cytosol)

17. 2-octaprenyl-6-methoxyphenol hydroxylase (anaerobic), EC 1.14.13.-
   2-Octaprenyl-6-methoxyphenol + 2 ATP + 3 H2O + NAD+ → 2-Octaprenyl-6-methoxy-1,4-benzoquinol + 2 ADP + 3 H+ + NADH + 2 phosphate  (cytosol)

18. Octaprenyl-hydroxybenzoate decarboxylase, EC 4.1.1.-
   3-Octaprenyl-4-hydroxybenzoate + H+ → 2-Octaprenylphenol + CO2  (cytosol)
   Genes: 1138914.3.1356_6.peg

19. 2-Octaprenylphenol hydroxylase (anaerobic)
   2-Octaprenylphenol + 2 ATP + 3 H2O + NAD+ → 2-Octaprenyl-6-hydroxyphenol + 2 ADP + 3 H+ + NADH + 2 phosphate  (cytosol)